KBase model GCF_000731315.1: Thiamine metabolism
Organism: Neorhizobium galegae bv. orientalis str. HAMBI 540
8 reactions and 6 genes.
The model file names no subsystems; reactions are grouped by the subsystem or pathway that their identifiers have in BiGG, VMH, KEGG or MetaCyc, so a group may be only a fragment of its pathway.

reaction | equation | compartment | EC | gene rule | PMID
rxn02484_c0: ATP:4-amino-5-hydroxymethyl-2-methylpyrimidine 5-phosphotransferase | ATP + Toxopyrimidine ⇌ ADP + H+ + 4-Amino-5-phosphomethyl-2-methylpyrimidine | cytosol | 2.7.1.49 | thiD | -
rxn03108_c0: ATP:4-amino-2-methyl-5-phosphomethylpyrimidine phosphotransferase | ATP + H+ + 4-Amino-5-phosphomethyl-2-methylpyrimidine ⇌ ADP + 4-Amino-2-methyl-5-diphosphomethylpyrimidine | cytosol | 2.7.4.7 | thiD | -
rxn02305_c0: 2-methyl-4-amino-5-hydroxymethylpyrimidine-diphosphate:4-methyl-5-(2-phosphoethyl)-thiazole 2-methyl-4-aminopyridine-5-methenyltransferase | 4-Methyl-5--2-phosphoethyl-thiazole + 4-Amino-2-methyl-5-diphosphomethylpyrimidine ⇌ PPi + Thiamine phosphate | cytosol | 2.5.1.3 | thiE | -
rxn00438_c0: ATP:thiamin-phosphate phosphotransferase | ATP + H+ + Thiamine phosphate → ADP + TPP | cytosol | 2.7.4.16 | - | -
rxn00440_c0: ATP:thiamine diphosphotransferase | ATP + Thiamin ⇌ AMP + TPP + H+ | cytosol | 2.7.6.2 | RG540_RS18715 | -
rxn07295_c0: glycine oxidase | Glycine → 3 H+ + Iminoglycine | cytosol | 1.4.3.19 | RG540_RS13495 | -
rxn03909_c0: 1-Deoxy-D-xylulose-5-phosphate pyruvate-lyase (carboxylating) | Pyruvate + H+ + Glyceraldehyde3-phosphate → CO2 + 1-deoxy-D-xylulose5-phosphate | cytosol | 2.2.1.7 | dxs | -
rxn03075_c0: ATP:4-methyl-5-(2-hydroxyethyl)-thiazole 2-phosphotransferase | ATP + 4-Methyl-5--2-hydroxyethyl-thiazole ⇌ ADP + H+ + 4-Methyl-5--2-phosphoethyl-thiazole | cytosol | 2.7.1.50 | thiM | -

Genes: thiE, thiD, RG540_RS13495, RG540_RS18715, dxs, thiM